L-arginine biosynthesis II (acetyl cycle) in Thomasclavelia ramosa DSM 1402
Subsystem of Generated by homology with MetaCyc database (JunGeng/Microbiota-D3), a genome-scale metabolic model of Thomasclavelia ramosa DSM 1402. It holds 5 reactions and 6 genes.

- 2-oxoglutarate + N-acetyl-L-ornithine ⇌ N-acetyl-L-glutamate 5-semialdehyde + L-glutamate in the system. acetylornithine aminotransferase;acetylornithine transaminase;N-acetylornithine aminotransferase (EC 2.6.1.11), encoded by I6I62_RS02090 [WP_003536362.1].
- 2 ATP + L-glutamine + hydrogencarbonate + H2O → 2 ADP + carbamoyl phosphate + L-glutamate + 2 H+ + phosphate in the system. carbamoyl phosphate synthase;carbamoyl-phosphate synthetase;carbamoyl phosphate synthetase;glutamine-dependent carbamoyl-phosphate synthase;carbamoyl-phosphate synthase (glutamine-hydrolysing) (EC 6.3.5.5), encoded by carB [WP_003537059.1] or carB [WP_003537061.1] or WP_009300698.1.
- carbamoyl phosphate + L-ornithine ⇌ L-citrulline + H+ + phosphate in the system. L-ornithine carbamoyltransferase;ornithine carbamoyltransferase, catabolic (EC 2.1.3.3), encoded by argF [WP_003536073.1].
- ATP + L-aspartate + L-citrulline → AMP + L-arginino-succinate + diphosphate + H+ in the system. arginosuccinate synthetase;argininosuccinate synthase (EC 6.3.4.5), encoded by I6I62_RS00970 [WP_009299976.1].
- L-arginino-succinate ⇌ L-arginine + fumarate in the system. argininosuccinate lyase;argininosuccinase (EC 4.3.2.1), encoded by argH [WP_003536085.1].